Alanine, aspartate and glutamate metabolism in Streptococcus parauberis (strain KCTC 11537)
Subsystem of Path2Models BMID000000141597, a genome-scale metabolic model of Streptococcus parauberis (strain KCTC 11537). It holds 26 reactions and 35 genes.
The model assigns no subsystems; reactions are grouped by the KEGG pathway of their KEGG reaction, so a group may be only a fragment of its pathway. Arrows are two-way because the pipeline did not curate directions.

- H2O + L-glutamine zwitterion + 5-phosphoribosyl diphosphate ⇌ diphosphate(3-) + 5-phosphonato-D-ribosylaminium(1-) + L-glutamate in the intracellular. 5-phosphoribosylamine:diphosphate phospho-alpha-D-ribosyltransferase (glutamate-amidating) (EC 2.4.2.14), encoded by STP_0026 or MetaCyc_GHCN_44_MONOMER.
- H2O + 2 ATP + L-glutamine zwitterion + bicarbonate ⇌ 2 H(+) + carbamoyl phosphate(2-) + 2 ADP + L-glutamate + phosphate in the intracellular. hydrogen-carbonate:L-glutamine amido-ligase (ADP-forming, carbamate-phosphorylating) (EC 6.3.5.5), encoded by STP_0564 or STP_0565 or MetaCyc_GHCN_598_MONOMER or MetaCyc_GHCN_599_MONOMER.
- H(+) + N-carbamoyl-L-aspartate(2-) + phosphate ⇌ carbamoyl phosphate(2-) + L-aspartate(1-) in the intracellular. carbamoyl-phosphate:L-aspartate carbamoyltransferase (EC 2.1.3.2), encoded by STP_0563 or MetaCyc_GHCN_597_MONOMER.
- H(+) + IMP(2-) + L-aspartate(1-) + GTP ⇌ 2 H(+) + GDP(2-) + N(6)-(1,2-dicarboxylatoethyl)-AMP(4-) + phosphate in the intracellular. IMP:L-aspartate ligase (GDP-forming) (EC 6.3.4.4), encoded by STP_1563 or MetaCyc_GHCN_1628_MONOMER.
- AMP + fumarate(2-) ⇌ N(6)-(1,2-dicarboxylatoethyl)-AMP(4-) in the intracellular. N6-(1,2-dicarboxyethyl)AMP AMP-lyase (fumarate-forming) (EC 4.3.2.2), encoded by STP_0035 or MetaCyc_GHCN_53_MONOMER.
- H(+) + diphosphate(3-) + AMP + L-asparagine zwitterion ⇌ NH4(+) + ATP + L-aspartate(1-) in the intracellular. L-aspartate:ammonia ligase (AMP-forming) (EC 6.3.1.1, 6.3.5.4), encoded by STP_1151 or STP_0171 or MetaCyc_GHCN_1189_MONOMER.
- NH4(+) + L-aspartate(1-) ⇌ L-asparagine zwitterion + H2O in the intracellular. L-Asparagine amidohydrolase (EC 3.5.1.1, 3.5.1.38, 3.5.5.4), encoded by STP_0171 or STP_1151 or MetaCyc_GHCN_203_MONOMER.
- H2O + ATP + L-glutamine zwitterion + L-aspartate(1-) ⇌ H(+) + diphosphate(3-) + AMP + L-asparagine zwitterion + L-glutamate in the intracellular. L-aspartate:L-glutamine amido-ligase (AMP-forming) (EC 6.3.5.4), encoded by STP_0171 or STP_1151.
- pyruvate + L-glutamate ⇌ 2-oxoglutarate + L-alanine zwitterion in the intracellular. L-Alanine:2-oxoglutarate aminotransferase (EC 2.6.1.2), encoded by STP_0174 or STP_0990.
- H2O + NADP(+) + L-glutamate ⇌ H(+) + NH4(+) + 2-oxoglutarate + NADPH in the intracellular. L-Glutamate:NADP+ oxidoreductase (deaminating) (EC 1.4.1.13, 1.4.1.2, 1.4.1.3, 1.4.1.4), encoded by STP_0595 or MetaCyc_GHCN_629_MONOMER.
- H2O + NAD(+) + L-glutamate ⇌ H(+) + NADH(2-) + NH4(+) + 2-oxoglutarate in the intracellular. L-glutamate:NAD+ oxidoreductase (deaminating) (EC 1.4.1.2, 1.4.1.3, 1.4.1.4), encoded by STP_0595.
- H(+) + NADH(2-) + 2-oxoglutarate + L-glutamine zwitterion ⇌ NAD(+) + 2 L-glutamate in the intracellular. L-glutamate:NAD+ oxidoreductase (transaminating) (EC 1.4.1.14), encoded by STP_0595.
- H(+) + L-glutamine zwitterion + ADP + phosphate ⇌ NH4(+) + ATP + L-glutamate in the intracellular. L-Glutamate:ammonia ligase (ADP-forming) (EC 6.3.1.2), encoded by STP_1657 or MetaCyc_GHCN_1722_MONOMER.
- L-glutamine zwitterion + beta-D-fructofuranose 6-phosphate(2-) ⇌ 2-ammonio-2-deoxy-D-glucopyranose 6-phosphate(1-) + L-glutamate in the intracellular. L-glutamine:D-fructose-6-phosphate isomerase (deaminating) (EC 2.6.1.16), encoded by STP_0830 or STP_1075 or MetaCyc_GHCN_864_MONOMER.
- H2O + L-glutamine zwitterion ⇌ NH4(+) + L-glutamate in the intracellular. L-Glutamine amidohydrolase (EC 1.4.1.13, 1.4.7.1, 3.5.1.2, 3.5.1.38, 4.3.3.6, 6.3.5.4, 6.3.5.5), encoded by STP_1657 or MetaCyc_GHCN_598_MONOMER or MetaCyc_GHCN_599_MONOMER.
- H(+) + 2-oxoglutarate + L-glutamine zwitterion + NADPH ⇌ NADP(+) + 2 L-glutamate in the intracellular. L-Glutamate:NADP+ oxidoreductase (transaminating) (EC 1.4.1.13), encoded by STP_0595.
- oxaloacetate + L-glutamate ⇌ 2-oxoglutarate + L-aspartate(1-) in the intracellular. L-Aspartate:2-oxoglutarate aminotransferase (EC 2.6.1.1), encoded by STP_0174 or MetaCyc_GHCN_463_MONOMER or MetaCyc_GHCN_549_MONOMER.
- 4-oxobutanoate + L-glutamate ⇌ 4-aminobutanoate + 2-oxoglutarate in the intracellular. 4-aminobutanoate:2-oxoglutarate aminotransferase (EC 2.6.1.19), no gene assigned.
- H(+) + diphosphate(3-) + AMP + (N(omega)-L-arginino)succinate(1-) ⇌ L-citrulline zwitterion + ATP + L-aspartate(1-) in the intracellular. L-Citrulline:L-aspartate ligase (AMP-forming) (EC 6.3.4.5), encoded by STP_1693 or MetaCyc_GHCN_1758_MONOMER.
- pyruvate + L-aspartate(1-) ⇌ L-alanine zwitterion + oxaloacetate in the intracellular. L-alanine:oxaloacetate aminotransferase (EC 2.6.1.12), encoded by STP_0174 or STP_0990.
- H2O + L-alanine zwitterion + NAD(+) ⇌ H(+) + NADH(2-) + NH4(+) + pyruvate in the intracellular. L-Alanine:NAD+ oxidoreductase (deaminating) (EC 1.4.1.1), encoded by STP_0990 or STP_0174 or MetaCyc_GHCN_1028_MONOMER.
- 2 H(+) + NADH(2-) + succinate(2-) ⇌ 4-oxobutanoate + H2O + NAD(+) in the intracellular. Succinate-semialdehyde:NAD+ oxidoreductase (EC 1.2.1.16, 1.2.1.24), encoded by STP_0920.
- 2 H(+) + succinate(2-) + NADPH ⇌ 4-oxobutanoate + H2O + NADP(+) in the intracellular. Succinate-semialdehyde:NADP+ oxidoreductase (EC 1.2.1.16, 1.2.1.79), encoded by STP_0920 or MetaCyc_GHCN_958_MONOMER.
- 3 H(+) + carbamoyl phosphate(2-) + 2 ADP + phosphate ⇌ CO(2) + NH4(+) + H2O + 2 ATP in the intracellular. Carbon-dioxide:ammonia ligase (ADP-forming,carbamate-phosphorylating) (EC 6.3.4.16), encoded by STP_1152 or MetaCyc_GHCN_598_MONOMER or MetaCyc_GHCN_599_MONOMER.
- pyruvate + glycine ⇌ L-alanine zwitterion + glyoxylate in the intracellular. L-Alanine:glyoxylate aminotransferase (EC 2.6.1.44), encoded by STP_0174 or STP_0990.
- L-argininium(1+) + fumarate(2-) ⇌ (N(omega)-L-arginino)succinate(1-) in the intracellular. 2-(Nomega-L-arginino)succinate arginine-lyase (fumarate-forming) (EC 4.3.2.1), encoded by STP_1692 or MetaCyc_GHCN_1757_MONOMER.

Genes: STP_0026, MetaCyc_GHCN_44_MONOMER, STP_0035, MetaCyc_GHCN_53_MONOMER, STP_1563, MetaCyc_GHCN_1628_MONOMER, STP_0564, STP_0565, MetaCyc_GHCN_598_MONOMER, MetaCyc_GHCN_599_MONOMER, STP_0563, MetaCyc_GHCN_597_MONOMER, STP_1151, STP_0171, MetaCyc_GHCN_1189_MONOMER, MetaCyc_GHCN_203_MONOMER, STP_1693, MetaCyc_GHCN_1758_MONOMER, STP_1692, MetaCyc_GHCN_1757_MONOMER, STP_0174, STP_0990, MetaCyc_GHCN_1028_MONOMER, STP_0920, MetaCyc_GHCN_958_MONOMER, STP_0595, MetaCyc_GHCN_629_MONOMER, STP_1657, MetaCyc_GHCN_1722_MONOMER, STP_0830, STP_1075, MetaCyc_GHCN_864_MONOMER, STP_1152, MetaCyc_GHCN_463_MONOMER, MetaCyc_GHCN_549_MONOMER